1776045.0 (lanl/friendlyNets): Arginine and proline metabolism
Organism: Clostridium sp. C105KSO13
18 reactions and 19 genes.
The model file names no subsystems; reactions are grouped by the subsystem or pathway that their identifiers have in BiGG, VMH, KEGG or MetaCyc, so a group may be only a fragment of its pathway.

reaction | equation | compartment | EC | gene rule | PMID
rxn01637_c0: N2-Acetyl-L-ornithine:2-oxoglutarate aminotransferase | 2-Oxoglutarate + N-Acetylornithine <-> 2-Acetamido-5-oxopentanoate + L-Glutamate | cytosol | 2.6.1.11 | WP_176699208.1 | -
rxn00179_c0: ATP:L-glutamate 5-phosphotransferase | L-Glutamate + ATP -> L-Glutamyl 5-phosphate + ADP | cytosol | 2.7.2.11 | WP_089985560.1 | -
rxn02373_c0: L-glutamate-5-semialdehyde:NADP+ 5-oxidoreductase (phosphorylating) | NADPH + H+ + L-Glutamyl 5-phosphate -> L-Glutamate5-semialdehyde + NADP + Phosphate | cytosol | 1.2.1.41 | WP_089984993.1 | -
rxn00183_c0: L-Glutamate 5-semialdehyde:NAD+ oxidoreductase | H2O + NAD + L-Glutamate5-semialdehyde -> NADH + L-Glutamate + 2 H+ | cytosol | 1.2.1.88, 1.5.1.12 | WP_089983876.1 | -
rxn00192_c0: Acetyl-CoA:L-glutamate N-acetyltransferase | Acetyl-CoA + L-Glutamate -> N-Acetyl-L-glutamate + CoA + H+ | cytosol | 2.3.1.1 | WP_089984999.1 or WP_089983037.1 or WP_089982261.1 | -
rxn01636_c0: N2-Acetyl-L-ornithine:L-glutamate N-acetyltransferase | N-Acetylornithine + L-Glutamate <-> Ornithine + N-Acetyl-L-glutamate | cytosol | 2.3.1.35 | WP_089984999.1 | -
rxn01019_c0: Carbamoyl-phosphate:L-ornithine carbamoyltransferase | Ornithine + Carbamoylphosphate -> Phosphate + H+ + Citrulline | cytosol | 2.1.3.3 | WP_089983490.1 | -
rxn01917_c0: ATP:N-acetyl-L-glutamate 5-phosphotransferase | ATP + N-Acetyl-L-glutamate <-> n-acetylglutamyl-phosphate + ADP | cytosol | 2.7.2.8 | WP_089985001.1 | -
rxn02465_c0: N-acetyl-L-glutamate-5-semialdehyde:NADP+ 5-oxidoreductase (phosphrylating) | NADPH + H+ + n-acetylglutamyl-phosphate -> NADP + Phosphate + 2-Acetamido-5-oxopentanoate | cytosol | 1.2.1.38 | WP_089984995.1 | -
rxn02374_c0: L-glutamate 5-semialdehyde dehydratase (spontaneous) | L-Glutamate5-semialdehyde -> H2O + H+ + 1-Pyrroline-5-carboxylate | cytosol | - | - | -
rxn00931_c0: L-Proline:NADP+ 5-oxidoreductase | NADP + L-Proline <-> 1-Pyrroline-5-carboxylate + NADPH + 2 H+ | cytosol | 1.5.1.2 | WP_089984151.1 | -
rxn00929_c0: L-Proline:NAD+ 5-oxidoreductase | NAD + L-Proline <-> NADH + 2 H+ + 1-Pyrroline-5-carboxylate | cytosol | 1.5.1.2 | WP_089984151.1 | -
rxn00394_c0: L-Arginine amidinohydrolase | H2O + L-Arginine -> Urea + Ornithine | cytosol | 3.5.3.1 | WP_089982320.1 | -
rxn01459_c0: 4-Aminobutyraldehyde:NAD+ oxidoreductase | 4-Aminobutanal + H2O + NADP -> GABA + NADPH + 2 H+ | cytosol | 1.2.1.3 | WP_089984582.1 | -
rxn01851_c0: 4-aminobutanal:NAD+ 1-oxidoreductase | H2O + NAD + 4-Aminobutanal -> NADH + 2 H+ + GABA | cytosol | 1.2.1.-, 1.2.1.19, 1.2.1.3 | WP_089984582.1 | -
rxn02029_c0: 5-Aminopentanoate:lipoate oxidoreductase (cyclizing) | 5-Aminopentanoate + Lipoate <-> D-Proline + Dihydrolipoate | cytosol | 1.21.4.1, 1.4.1.12 | WP_089982824.1 or WP_089982821.1 or WP_089982820.1 or WP_089982824.1 or WP_089982821.1 or WP_089982820.1 or WP_089982822.1 | -
rxn00933_c0: proline racemase | L-Proline <-> D-Proline | cytosol | 5.1.1.4 | WP_089984943.1 | -
rxn00002_c0: Urea-1-carboxylate amidohydrolase | Allophanate + H2O + 3 H+ -> 2 CO2 + 2 NH3 | cytosol | 3.5.1.54 | WP_089982446.1 | -

Genes: WP_089985560.1, WP_089984999.1, WP_089983037.1, WP_089982261.1, WP_176699208.1, WP_089985001.1, WP_089982320.1, WP_089984151.1, WP_089984582.1, WP_089982824.1, WP_089982821.1, WP_089982820.1, WP_089982822.1, WP_089984993.1, WP_089984995.1, WP_089983876.1, WP_089982446.1, WP_089983490.1, WP_089984943.1